AGORA2 Bacteroides uniformis ATCC 8492: Glycine, serine, alanine, and threonine metabolism
Organism: Bacteroides uniformis ATCC 8492
19 reactions and 23 genes.

- L-aspartate + ATP → 4-Phospho-L-aspartate + ADP in the cytosol. aspartate kinase, irreversible, encoded by 411479.1.2440.peg or 411479.1.3812.peg or 411479.1.526.peg.
- L-Aspartate 4-semialdehyde + Nicotinamide adenine dinucleotide phosphate + hydrogenphosphate ⇌ 4-Phospho-L-aspartate + proton + Nicotinamide adenine dinucleotide phosphate - reduced in the cytosol. aspartate-semialdehyde dehydrogenase (EC 1.2.1.11), encoded by 411479.1.624_2.peg.
- Choline sulfate + Water → Choline + proton + sulfate in the cytosol. Choline sulfate sulfohydrolase (EC 3.1.6.6), encoded by 411479.1.peg.1206 or 411479.1.peg.3419.
- L-homoserine + Nicotinamide adenine dinucleotide ⇌ L-Aspartate 4-semialdehyde + proton + Nicotinamide adenine dinucleotide - reduced in the cytosol. homoserine dehydrogenase (NADH) (EC 1.1.1.3), encoded by 411479.1.2440_1.peg.
- L-homoserine + Nicotinamide adenine dinucleotide phosphate ⇌ L-Aspartate 4-semialdehyde + proton + Nicotinamide adenine dinucleotide phosphate - reduced in the cytosol. homoserine dehydrogenase (NADPH) (EC 1.1.1.3), encoded by 411479.1.2440.peg.
- ATP + L-homoserine → ADP + proton + O-phosphonato-L-homoserine(2-) in the cytosol. homoserine kinase (EC 2.7.1.39), encoded by 411479.1.2439_7.peg.
- Water + O-phosphonato-L-homoserine(2-) → hydrogenphosphate + L-threonine in the cytosol. Threonine Synthase (EC 4.2.3.1), encoded by 411479.1.2438.peg.
- L-threonine ⇌ Acetaldehyde + Glycine in the cytosol. Threonine Aldolase (EC 4.1.2.5), encoded by 411479.1.1335.peg.
- Glycine + proton + Lipoylprotein → S-Aminomethyldihydrolipoylprotein + Carbon dioxide in the cytosol. glycine-cleavage complex (EC 1.4.4.2), encoded by 411479.1.peg.2301.
- S-Aminomethyldihydrolipoylprotein + 5,6,7,8-Tetrahydrofolate → Dihydrolipolprotein + 5,10-Methylenetetrahydrofolate + Ammonium in the cytosol. glycine cleavage complex (EC 2.1.2.10), encoded by 411479.1.peg.1634 and 411479.1.peg.3414.
- Dihydrolipolprotein + Nicotinamide adenine dinucleotide → proton + Lipoylprotein + Nicotinamide adenine dinucleotide - reduced in the cytosol. glycine-cleavage complex (EC 1.8.1.4), encoded by (411479.1.peg.2301 and 411479.1.peg.3414) or 411479.1.peg.3414 or 411479.1.peg.781.
- L-serine + 5,6,7,8-Tetrahydrofolate ⇌ Glycine + Water + 5,10-Methylenetetrahydrofolate in the cytosol. Glycine Hydroxymethyltransferase, Reversible (EC 2.1.2.1), encoded by 411479.1.2708.peg.
- Acetyl-CoA + Glycine ⇌ L-2-amino-3-oxobutanoic acid + Coenzyme A in the cytosol. glycine C-acetyltransferase (EC 2.3.1.29), encoded by 411479.1.2128_5.peg or 411479.1.3808_4.peg.
- L-2-amino-3-oxobutanoic acid + proton → ammonioacetone + Carbon dioxide in the cytosol. L-2-amino-3-oxobutanoate decarboxylation (spontaneous) (EC 1.1.1.381), no gene assigned.
- ammonioacetone + proton + Nicotinamide adenine dinucleotide - reduced → 1-Aminopropan-2-ol + Nicotinamide adenine dinucleotide in the cytosol. aminopropanol dehydrogenase (EC 1.1.1.75), no gene assigned.
- Nicotinamide adenine dinucleotide + L-threonine → L-2-amino-3-oxobutanoic acid + proton + Nicotinamide adenine dinucleotide - reduced in the cytosol. L-threonine dehydrogenase (EC 1.1.1.103), encoded by 411479.1.3806.peg.
- 3-Phospho-D-glycerate + Nicotinamide adenine dinucleotide ⇌ 3-phosphonatooxypyruvate(3-) + proton + Nicotinamide adenine dinucleotide - reduced in the cytosol. 3-Phospho-D-glycerateNAD+ 2-oxidoreductase (EC 1.1.1.95), encoded by 411479.1.2279.peg or 411479.1.2361.peg.
- 3-phosphonatooxypyruvate(3-) + L-glutamate → 2-Oxoglutarate + O-Phospho-L-serine in the cytosol. Phosphoserine Transaminase (EC 2.6.1.52), encoded by 411479.1.2278_2.peg or 411479.1.2911_5.peg.
- Water + O-Phospho-L-serine → hydrogenphosphate + L-serine in the cytosol. Phosphoserine Phosphatase (L-Serine) (EC 3.1.3.3), encoded by 411479.1.904_4.peg.